Nitrotoluene degradation in Neisseria gonorrhoeae NG-k51.05
Subsystem of 1247414.3 (emmamglass/PATHGENN), a genome-scale metabolic model of Neisseria gonorrhoeae NG-k51.05. It holds 3 reactions and 1 gene.
The model file names no subsystems; reactions are grouped by the subsystem or pathway that their identifiers have in BiGG, VMH, KEGG or MetaCyc, so a group may be only a fragment of its pathway.
Gene identifiers with a prefix, such as png:PNIG_a1597, appear to be sequence matches in KEGG and can belong to other species.

1. rxn07804, EC 1.-.-.-
   Trinitrotoluene + 2 NADPH + 2 H+ ⇌ 4-Hydroxylamino-2,6-dinitrotoluene + H2O + 2 NADP  (cytosol)
   Genes: png:PNIG_a1597

2. rxn07807, EC 1.-.-.-
   2 NADH + 2 H+ + Trinitrotoluene ⇌ H2O + 2 NAD + 4-Hydroxylamino-2,6-dinitrotoluene  (cytosol)
   Genes: png:PNIG_a1597

3. rxn07832, EC 1.-.-.-
   2 NADH + 2 H+ + Trinitrotoluene ⇌ 2-Hydroxylamino-4,6-dinitrotoluene + H2O + 2 NAD  (cytosol)
   Genes: png:PNIG_a1597